Lactobacillus salivarius strain JCM 1047 (Tjmoutinho/Lactobacillus): Purine metabolism
Organism: Ligilactobacillus salivarius
43 reactions and 35 genes.
The model file names no subsystems; reactions are grouped by the subsystem or pathway that their identifiers have in BiGG, VMH, KEGG or MetaCyc, so a group may be only a fragment of its pathway.

1. ATP phosphohydrolase (protein-secreting) (rxn00062_c), EC 3.6.1.15, 3.6.1.3, 3.6.1.5
   H2O + ATP → ADP + Phosphate + H+  (cytosol)
   Genes: 1624__SBML_DOT2SBML_DOT__peg_._1224 or 1624__SBML_DOT2SBML_DOT__peg_._2193

2. guanosine-3',5'-bis(diphosphate) 3'-diphosphohydrolase (rxn00242_c), EC 3.1.7.2
   H2O + Guanosine 3',5'-bis(diphosphate) → PPi + GDP  (cytosol)
   Genes: 1624__SBML_DOT2SBML_DOT__peg_._546

3. ATP:AMP phosphotransferase (rxn00097_c), EC 2.7.4.3
   ATP + AMP + H+ ⇌ 2 ADP  (cytosol)
   Genes: 1624__SBML_DOT2SBML_DOT__peg_._1239

4. 2'-Deoxyguanosine 5'-triphosphate:oxydized-thioredoxin 2'-oxidoreductase (rxn05234_c), EC 1.17.4.2
   GTP + trdrd → H2O + dGTP + trdox  (cytosol)
   Genes: 1624__SBML_DOT2SBML_DOT__peg_._1168

5. ATP:dGDP phosphotransferase (rxn01353_c), EC 2.7.4.6
   ATP + dGDP ⇌ ADP + dGTP  (cytosol)
   Genes: 1624__SBML_DOT2SBML_DOT__peg_._1839

6. ATP:deoxyguanosine 5'-phosphotransferase (rxn01444_c), EC 2.7.1.113
   ATP + Deoxyguanosine ⇌ ADP + H+ + dGMP  (cytosol)
   Genes: ((1624__SBML_DOT2SBML_DOT__peg_._1493 or 1624__SBML_DOT2SBML_DOT__peg_._284) and (1624__SBML_DOT2SBML_DOT__peg_._1493 or 1624__SBML_DOT2SBML_DOT__peg_._284)) or (1624__SBML_DOT2SBML_DOT__peg_._1493 or 1624__SBML_DOT2SBML_DOT__peg_._284)

7. ATP:(d)GMP phosphotransferase (rxn01509_c), EC 2.7.4.12, 2.7.4.8
   ATP + H+ + dGMP ⇌ ADP + dGDP  (cytosol)
   Genes: 1624__SBML_DOT2SBML_DOT__peg_._381 or 1624__SBML_DOT2SBML_DOT__peg_._381

8. Adenosine ribohydrolase (rxn00927_c), EC 3.2.2.1, 3.2.2.7, 3.2.2.8
   H2O + Adenosine ⇌ D-Ribose + Adenine  (cytosol)
   Genes: 1624__SBML_DOT2SBML_DOT__peg_._542

9. Xanthosine ribohydrolase (rxn01545_c), EC 3.2.2.1, 3.2.2.8
   H2O + Xanthosine ⇌ D-Ribose + XAN  (cytosol)
   Genes: 1624__SBML_DOT2SBML_DOT__peg_._542

10. Inosine ribohydrolase (rxn01299_c), EC 3.2.2.1, 3.2.2.2, 3.2.2.8
   H2O + Inosine ⇌ D-Ribose + HYXN  (cytosol)
   Genes: 1624__SBML_DOT2SBML_DOT__peg_._542

11. Guanosine ribohydrolase (rxn01226_c), EC 3.2.2.1, 3.2.2.8
   H2O + Guanosine ⇌ D-Ribose + Guanine  (cytosol)
   Genes: 1624__SBML_DOT2SBML_DOT__peg_._542

12. GMP:diphosphate 5-phospho-alpha-D-ribosyltransferase (rxn00915_c), EC 2.4.2.22, 2.4.2.7, 2.4.2.8
   PRPP + Guanine → PPi + H+ + GMP  (cytosol)
   Genes: 1624__SBML_DOT2SBML_DOT__peg_._1200

13. inosine-5'-phosphate:NADP+ oxidoreductase (aminating) (rxn00837_c), EC 1.6.6.8, 1.7.1.7
   NADPH + 2 H+ + GMP → NADP + NH3 + IMP  (cytosol)
   Genes: 1624__SBML_DOT2SBML_DOT__peg_._954

14. IMP:L-aspartate ligase (GDP-forming) (rxn00838_c), EC 6.3.4.4
   GTP + L-Aspartate + IMP → Phosphate + GDP + 2 H+ + Adenylosuccinate  (cytosol)
   Genes: 1624__SBML_DOT2SBML_DOT__peg_._1556

15. N6-(1,2-dicarboxyethyl)AMP AMP-lyase (fumarate-forming) (rxn00800_c), EC 4.3.2.2
   Adenylosuccinate ⇌ AMP + Fumarate  (cytosol)
   Genes: 1624__SBML_DOT2SBML_DOT__peg_._287 or 1624__SBML_DOT2SBML_DOT__peg_._287

16. 1-(5'-Phosphoribosyl)-5-amino-4-(N-succinocarboxamide)-imidazole AMP-lyase (rxn03136_c), EC 4.3.2.2
   SAICAR ⇌ H+ + Fumarate + AICAR  (cytosol)
   Genes: 1624__SBML_DOT2SBML_DOT__peg_._287 or 1624__SBML_DOT2SBML_DOT__peg_._287

17. 10-Formyltetrahydrofolate:5'-phosphoribosyl-5-amino-4-imidazolecarboxamide formyltransferase (rxn03137_c), EC 2.1.2.3
   10-Formyltetrahydrofolate + AICAR ⇌ Tetrahydrofolate + FAICAR  (cytosol)
   Genes: 1624__SBML_DOT2SBML_DOT__peg_._458 and 1624__SBML_DOT2SBML_DOT__peg_._458

18. 10-Formyltetrahydrofolate:5'-phosphoribosylglycinamide formyltransferase (rxn03004_c), EC 2.1.2.2
   10-Formyltetrahydrofolate + GAR ⇌ H+ + Tetrahydrofolate + N-Formyl-GAR  (cytosol)
   Genes: 1624__SBML_DOT2SBML_DOT__peg_._457 or 1624__SBML_DOT2SBML_DOT__peg_._457

19. 5'-Phosphoribosylformylglycinamide:L-glutamine amido-ligase (ADP-forming) (rxn03084_c), EC 6.3.5.3
   H2O + ATP + L-Glutamine + N-Formyl-GAR → ADP + Phosphate + L-Glutamate + H+ + 5'-Phosphoribosylformylglycinamidine  (cytosol)
   Genes: (1624__SBML_DOT2SBML_DOT__peg_._453 or 1624__SBML_DOT2SBML_DOT__peg_._454) and 1624__SBML_DOT2SBML_DOT__peg_._451 and 1624__SBML_DOT2SBML_DOT__peg_._452

20. 2-(Formamido)-N1-(5-phosphoribosyl)acetamidine cyclo-ligase (ADP-forming) (rxn02937_c), EC 6.3.3.1
   ATP + 5'-Phosphoribosylformylglycinamidine ⇌ ADP + Phosphate + H+ + AIR  (cytosol)
   Genes: 1624__SBML_DOT2SBML_DOT__peg_._456 or 1624__SBML_DOT2SBML_DOT__peg_._456

21. IMP 1,2-hydrolase (decyclizing) (rxn00832_c), EC 2.1.2.3, 3.5.4.10
   H2O + IMP ⇌ FAICAR  (cytosol)
   Genes: 1624__SBML_DOT2SBML_DOT__peg_._458 and 1624__SBML_DOT2SBML_DOT__peg_._458

22. IMP:NAD+ oxidoreductase (rxn00834_c), EC 1.1.1.205
   H2O + NAD + IMP ⇌ NADH + H+ + XMP  (cytosol)
   Genes: 1624__SBML_DOT2SBML_DOT__peg_._1277

23. ATP:GMP phosphotransferase (rxn00239_c), EC 2.7.4.8
   ATP + H+ + GMP ⇌ ADP + GDP  (cytosol)
   Genes: 1624__SBML_DOT2SBML_DOT__peg_._381 or 1624__SBML_DOT2SBML_DOT__peg_._381

24. IMP:diphosphate phospho-D-ribosyltransferase (rxn00836_c), EC 2.4.2.8
   PRPP + HYXN → PPi + H+ + IMP  (cytosol)
   Genes: 1624__SBML_DOT2SBML_DOT__peg_._1200

25. XMP:pyrophosphate phosphoribosyltransferase (rxn01544_c), EC 2.4.2.22, 2.4.2.8
   PRPP + XAN → PPi + H+ + XMP  (cytosol)
   Genes: 1624__SBML_DOT2SBML_DOT__peg_._1200 or 1624__SBML_DOT2SBML_DOT__peg_._1145

26. Adenine aminohydrolase (rxn00926_c), EC 3.5.4.2
   H2O + H+ + Adenine → NH3 + HYXN  (cytosol)
   Genes: 1624__SBML_DOT2SBML_DOT__peg_._759

27. AMP:diphosphate phospho-D-ribosyltransferase (rxn00139_c), EC 2.4.2.7, 2.4.2.8
   PRPP + Adenine → PPi + AMP + H+  (cytosol)
   Genes: 1624__SBML_DOT2SBML_DOT__peg_._896

28. 5-phosphoribosylamine:diphosphate phospho-alpha-D-ribosyltransferase (glutamate-amidating) (rxn00790_c), EC 2.4.2.14
   H2O + L-Glutamine + PRPP → PPi + L-Glutamate + H+ + 5-Phosphoribosylamine  (cytosol)
   Genes: 1624__SBML_DOT2SBML_DOT__peg_._455

29. 5-Phospho-D-ribosylamine:glycine ligase (ADP-forming) (rxn02895_c), EC 6.3.4.13
   ATP + Glycine + 5-Phosphoribosylamine → ADP + Phosphate + H+ + GAR  (cytosol)
   Genes: 1624__SBML_DOT2SBML_DOT__peg_._459

30. ATP:GDP phosphotransferase (rxn00237_c), EC 2.7.4.6
   ATP + GDP ⇌ ADP + GTP  (cytosol)
   Genes: 1624__SBML_DOT2SBML_DOT__peg_._1839

31. 1-(5-Phosphoribosyl)-5-amino-4-carboxyimidazole:L-aspartate ligase (ADP-forming) (rxn03147_c), EC 6.3.2.6
   ATP + L-Aspartate + 5'-Phosphoribosyl-4-carboxy-5-aminoimidazole → ADP + Phosphate + H+ + SAICAR  (cytosol)
   Genes: 1624__SBML_DOT2SBML_DOT__peg_._450 or 1624__SBML_DOT2SBML_DOT__peg_._456

32. ATP:IDP phosphotransferase (rxn00515_c), EC 2.7.4.6
   ATP + IDP ⇌ ADP + ITP  (cytosol)
   Genes: 1624__SBML_DOT2SBML_DOT__peg_._1839

33. ADPribose ribophosphohydrolase (rxn00775_c), EC 3.6.1.-, 3.6.1.13, 3.6.1.21
   H2O + ADPribose → AMP + 2 H+ + ribose-5-phosphate  (cytosol)
   Genes: 1624__SBML_DOT2SBML_DOT__peg_._691

34. ATP:deoxyadenosine 5'-phosphotransferase (rxn01508_c), EC 2.7.1.76
   ATP + Deoxyadenosine ⇌ ADP + H+ + dAMP  (cytosol)
   Genes: (1624__SBML_DOT2SBML_DOT__peg_._1493 or 1624__SBML_DOT2SBML_DOT__peg_._284) and (1624__SBML_DOT2SBML_DOT__peg_._1493 or 1624__SBML_DOT2SBML_DOT__peg_._284)

35. ATP:dAMP phosphotransferase (rxn01127_c), EC 2.7.4.11, 2.7.4.3
   ATP + H+ + dAMP ⇌ ADP + dADP  (cytosol)
   Genes: 1624__SBML_DOT2SBML_DOT__peg_._1239

36. ATP:dADP phosphotransferase (rxn00839_c), EC 2.7.4.6
   ATP + dADP ⇌ ADP + dATP  (cytosol)
   Genes: 1624__SBML_DOT2SBML_DOT__peg_._1839

37. 2'-Deoxyadenosine 5'-diphosphate:oxidized-thioredoxin 2'-oxidoreductase (rxn05231_c), EC 1.17.4.1
   ADP + trdrd → H2O + dADP + trdox  (cytosol)
   Genes: 1624__SBML_DOT2SBML_DOT__peg_._1031 and 1624__SBML_DOT2SBML_DOT__peg_._1032 and 1624__SBML_DOT2SBML_DOT__peg_._1033

38. ATP:GTP 3'-diphosphotransferase (rxn00303_c), EC 2.7.6.5
   ATP + GTP ⇌ AMP + 2 H+ + Guanosine 5'-triphosphate,3'-diphosphate  (cytosol)
   Genes: 1624__SBML_DOT2SBML_DOT__peg_._546 or 1624__SBML_DOT2SBML_DOT__peg_._1141

39. ATP:adenosine 5'-phosphotransferase (rxn00134_c), EC 2.7.1.20, 2.7.1.74
   ATP + Adenosine ⇌ ADP + AMP + H+  (cytosol)
   Genes: 1624__SBML_DOT2SBML_DOT__peg_._206

40. 2'-Deoxyguanosine 5'-diphosphate:oxidized-thioredoxin 2'-oxidoreductase (rxn05233_c), EC 1.17.4.1
   GDP + trdrd → H2O + dGDP + trdox  (cytosol)
   Genes: 1624__SBML_DOT2SBML_DOT__peg_._1031 and 1624__SBML_DOT2SBML_DOT__peg_._1032 and 1624__SBML_DOT2SBML_DOT__peg_._1033

41. 5-Hydroxyisourate amidohydrolase (rxn04453_c), EC 3.5.2.17
   H2O + 5-Hydroxyisourate → H+ + 5-Hydroxy-2-oxo-4-ureido-2,5-dihydro-1H-imidazole-5-carboxylate  (cytosol)
   Genes: 1624__SBML_DOT2SBML_DOT__peg_._2165

42. rxn04457 (rxn04457_c)
   5-Hydroxy-2-oxo-4-ureido-2,5-dihydro-1H-imidazole-5-carboxylate → CO2 + (R)-Allantoin  (cytosol)

43. 2'-Deoxyadenosine 5'-triphosphate:oxydized-thioredoxin 2'-oxidoreductase (rxn05232_c), EC 1.17.4.2
   ATP + trdrd → H2O + dATP + trdox  (cytosol)
   Genes: 1624__SBML_DOT2SBML_DOT__peg_._1168

Genes: 1624__SBML_DOT2SBML_DOT__peg_._1200, 1624__SBML_DOT2SBML_DOT__peg_._1224, 1624__SBML_DOT2SBML_DOT__peg_._2193, 1624__SBML_DOT2SBML_DOT__peg_._287, 1624__SBML_DOT2SBML_DOT__peg_._546, 1624__SBML_DOT2SBML_DOT__peg_._954, 1624__SBML_DOT2SBML_DOT__peg_._1239, 1624__SBML_DOT2SBML_DOT__peg_._759, 1624__SBML_DOT2SBML_DOT__peg_._1168, 1624__SBML_DOT2SBML_DOT__peg_._1493, 1624__SBML_DOT2SBML_DOT__peg_._284, 1624__SBML_DOT2SBML_DOT__peg_._542, 1624__SBML_DOT2SBML_DOT__peg_._896, 1624__SBML_DOT2SBML_DOT__peg_._455, 1624__SBML_DOT2SBML_DOT__peg_._1839, 1624__SBML_DOT2SBML_DOT__peg_._1556, 1624__SBML_DOT2SBML_DOT__peg_._381, 1624__SBML_DOT2SBML_DOT__peg_._450, 1624__SBML_DOT2SBML_DOT__peg_._456, 1624__SBML_DOT2SBML_DOT__peg_._1145, 1624__SBML_DOT2SBML_DOT__peg_._458, 1624__SBML_DOT2SBML_DOT__peg_._691, 1624__SBML_DOT2SBML_DOT__peg_._459, 1624__SBML_DOT2SBML_DOT__peg_._1031, 1624__SBML_DOT2SBML_DOT__peg_._1032, 1624__SBML_DOT2SBML_DOT__peg_._1033, 1624__SBML_DOT2SBML_DOT__peg_._1141, 1624__SBML_DOT2SBML_DOT__peg_._1277, 1624__SBML_DOT2SBML_DOT__peg_._453, 1624__SBML_DOT2SBML_DOT__peg_._454, 1624__SBML_DOT2SBML_DOT__peg_._451, 1624__SBML_DOT2SBML_DOT__peg_._452, 1624__SBML_DOT2SBML_DOT__peg_._206, 1624__SBML_DOT2SBML_DOT__peg_._2165, 1624__SBML_DOT2SBML_DOT__peg_._457